Exchange and demand reactions in an organism or community that the file does not name
Subsystem of S43_minglc_871_04-11-2021 (andreas-wagner-uzh/community-assembly-2022), a genome-scale metabolic model of an organism or community that the file does not name. It holds 315 reactions.

Boundary reactions, extracellular space, leaves the system: g3ps; Glucuronate; kdo2-lipid iva; D-Lactate; progly; 3'-CMP; octanoate; Succinate; Pyruvate; Acetaldehyde; malttr; hacolipa; acolipa; glyc3p; ttdca; din; udpacgal; gtp; for; chol; 3amp; glcr; no; 3gmp; gal; idon-L; fald; 3ump; tyr-L; trp-L; D-Malate; acmum; tyrp; tre; adn; cit; csn; fuc-L; arab-L; pppn; ins; udpgal; g3pi; galctn-L; dca; tma; butso3; so2; ddca; cgly; LalaDgluMdapDala; manglyc; adocbl; malthx; ala-L; gly; gthrd; fecrm; xyl-D; fe3; maltpt; no3; so3; cys-D; melib; lipa_cold; skm; feenter; asn-L; cytd; xylu-L; fe3dhbzs; feoxam; udpg; oxam; ptrc; thm; dgmp; ac; peamn; duri; cpgn; 4hba; acac; cys-L; uacgam; gmp; glyc; 3hcinnm; gam6p; his-L; eca4colipa; h2o2; etoh; gua; ade; ump; 23cump; sulfac; rib-D; acgam; 12ppd-R; nac; xmp; 12ppd-S; cbl1; 3hpppn; colipa; 4-hydroxy-5-methyl-3(2H)-furanone; gam; cpgn-un; metsox-S-L; dump; ser-D; cu; 2,5-Diaminopentanoate; tmao; thrp; halipa; fruur; gln-L; glyb; no2; 23cgmp; pro-L; acnam; hdca; n2o; lys-L; akg; hxan; frulys; ile-L; uri; mso3; pacald; lipa; lac-L; man6p; 23dappa; 26dap-M; glyald; taur; 23ccmp; enlipa; pnto-R; dimp; fe3hox; dtmp; glyc2p.
Boundary reactions, extracellular space, leaves the system: gdp; psclys; 2ddglcn; dms; nmn; ppt; mnl; Sorbitol; 5dglcn; alltn; acser; 34dhpac; hxa; tym; tartr-L; inost; g3pg; 14glucan; alaala; but; cmp; ppa; enter; ser-L; f6p; galct-D; anhgm; xtsn; etha; aacald; asp-L; ura; dAMP; fe3dcit; 4abut; metsox-R-L; rmn; 15dap; xan; dopa; glyclt; 23camp; fru; ocdcea; ocdca; galur; pser-L; dcyt; thr-L; hdcea; malt; fe3hox-un; tcynt; gal1p; hom-L; met-D; indole; r5p; g1p; dha; thym; g3pc; sucr; ttdcea; dgsn; lyx-L; acgam1p; orot; galctn-D; cyan; met-L; ppal; cynt; thymd; dad-2; isetac; Fumarate; tsul; leu-L; ethso3; h2s; LalaDgluMdap; gal-bD; ascb-L; pheme; imp; val-L; gsn; ala-B; glu-L; arg-L; dmso; all-D; amp; minohp; urea; acmana; arbtn; arbtn; g3pe; h2; dcmp; fecrm-un; Glycerate; 5'-deoxyribose; acgal; feoxam-un; galt; maltttr; lcts; agm; ala-D; glcn; mmet; spmd; glcur1p; udpglcur; g6p; acgal1p; phe-L; man; mal-L; 4hoxpacd; 3-Hydroxypropanoate; C01013; 5-Methylthio-D-ribose; C03089; L-alanine-D-glutamate; L-alanine-L-glutamate; Arbutin; C06186; Aerobactin; Biotin; C00120; N,N'-diacetylchitobiose; C01674; Core oligosaccharide lipid A diphosphate; fe3hox-un; feoxam-un; L-Galactonate; C15930; Lipoate; C00725; Methanol; C00132; metsox_S__L_e; L-Methionine Sulfoxide; Pyridoxamine; C00534; Pyridoxal; C00250; Pyridoxine; C00314; Quinate; C00296; D-tartrate; C02107.
Boundary reactions, extracellular space, both ways: mg2; o2; cu2; so4; glc-D; pi; h2o; ca2; co2; mobd; Chloride; fe2; mn2; ni2; zn2; cobalt2; k; h; nh4; Chloride; C00698.
Boundary reactions, cytosol, leaves the system: amob; (2R,4S)-2-methyl-2,3,3,4-tetrahydroxytetrahydrofuran.